Pathway: Metabolic pathways - Corynebacterium argentoratense (part 5 of 5)
KEGG pathway caz01100
Organism: Corynebacterium argentoratense (Prokaryotes > Bacteria > Actinomycetota > Corynebacterium)
The steps and any description are KEGG's general ones. This genome's genes are matched to them by orthology.

## Further reactions
- Hydroxyproline <=> L-1-Pyrroline-3-hydroxy-5-carboxylate. Hydroxyproline + NADP+ <=> L-1-Pyrroline-3-hydroxy-5-carboxylate + NADPH + H+ (R03293, EC 1.5.1.2). Catalysed by pyrroline-5-carboxylate reductase: CARG_00900.
- alpha-D-Ribose 1-phosphate <=> D-Ribose 5-phosphate (R01057, EC 5.4.2.2). Catalysed by phosphoglucomutase: CARG_08245.
- UMP <=> UTP. UTP + H2O <=> UMP + Diphosphate (R00662, EC 3.6.1.-). Catalysed by nucleoside triphosphate pyrophosphatase: CARG_01685.
- UMP <=> Uracil. UMP + Diphosphate <=> Uracil + 5-Phospho-alpha-D-ribose 1-diphosphate (R00966, EC 2.4.2.9). Catalysed by uracil phosphoribosyltransferase: CARG_07790; pyrimidine operon attenuation protein / uracil phosphoribosyltransferase: CARG_05240.
- Thiamin diphosphate <=> Thiamin monophosphate. Thiamin diphosphate + H2O <=> Thiamin monophosphate + Orthophosphate (R00615, EC 3.6.1.-). Catalysed by ribosome biogenesis GTPase / thiamine phosphate phosphatase: CARG_01900.
- Thiamin diphosphate <=> Thiamin triphosphate. Thiamin diphosphate + ADP <=> Thiamin triphosphate + AMP (R11319, EC 2.7.4.3). Catalysed by adenylate kinase: CARG_01465.
- 1-Phosphatidyl-D-myo-inositol <=> Phosphatidyl-myo-inositol monomannoside. GDP-D-mannose + 1-Phosphatidyl-D-myo-inositol <=> GDP + Phosphatidyl-myo-inositol monomannoside (R12038, EC 2.4.1.345). Catalysed by phosphatidyl-myo-inositol alpha-mannosyltransferase: CARG_05435.
- Triacylated phosphatidyl-myo-inositol monomannoside <=> Triacylated phosphatidyl-myo-inositol dimannoside. GDP-D-mannose + Triacylated phosphatidyl-myo-inositol monomannoside <=> GDP + Triacylated phosphatidyl-myo-inositol dimannoside (R12041, EC 2.4.1.346). Catalysed by phosphatidyl-myo-inositol dimannoside synthase: CARG_06770.
- Phosphatidyl-myo-inositol monomannoside <=> Phosphatidyl-myo-inositol dimannoside. GDP-D-mannose + Phosphatidyl-myo-inositol monomannoside <=> GDP + Phosphatidyl-myo-inositol dimannoside (R12040, EC 2.4.1.346). Catalysed by phosphatidyl-myo-inositol dimannoside synthase: CARG_06770.
- 2-Polyprenyl-6-methoxy-1,4-benzoquinone <=> 2-Polyprenyl-3-methyl-6-methoxy-1,4-benzoquinone. 2-Polyprenyl-6-methoxy-1,4-benzoquinone + S-Adenosyl-L-methionine <=> 2-Polyprenyl-3-methyl-6-methoxy-1,4-benzoquinone + S-Adenosyl-L-homocysteine (R08774). Catalysed by demethylmenaquinone methyltransferase / 2-methoxy-6-polyprenyl-1,4-benzoquinol methylase: CARG_01095.
- meso-2,6-Diaminoheptanedioate <=> UDP-N-acetylmuramoyl-L-alanyl-gamma-D-glutamyl-meso-2,6-diaminopimelate. ATP + UDP-N-acetylmuramoyl-L-alanyl-D-glutamate + meso-2,6-Diaminoheptanedioate <=> ADP + Orthophosphate + UDP-N-acetylmuramoyl-L-alanyl-gamma-D-glutamyl-meso-2,6-diaminopimelate (R02788, EC 6.3.2.13). Catalysed by UDP-N-acetylmuramoyl-L-alanyl-D-glutamate--2,6-diaminopimelate ligase: CARG_06680.
- UDP-N-acetylmuramoyl-L-alanyl-gamma-D-glutamyl-meso-2,6-diaminopimelate <=> UDP-N-acetylmuramoyl-L-alanyl-D-glutamyl-6-carboxy-L-lysyl-D-alanyl-D-alanine. ATP + UDP-N-acetylmuramoyl-L-alanyl-gamma-D-glutamyl-meso-2,6-diaminopimelate + D-Alanyl-D-alanine <=> ADP + Orthophosphate + UDP-N-acetylmuramoyl-L-alanyl-D-glutamyl-6-carboxy-L-lysyl-D-alanyl-D-alanine (R04617, EC 6.3.2.10). Catalysed by UDP-N-acetylmuramoyl-tripeptide--D-alanyl-D-alanine ligase: CARG_06675.
- UDP-N-acetylmuramoyl-L-alanyl-D-glutamyl-6-carboxy-L-lysyl-D-alanyl-D-alanine <=> Undecaprenyl-diphospho-N-acetylmuramoyl-L-alanyl-D-glutamyl-meso-2,6-diaminopimeloyl-D-alanyl-D-alanine. UDP-N-acetylmuramoyl-L-alanyl-D-glutamyl-6-carboxy-L-lysyl-D-alanyl-D-alanine + di-trans,poly-cis-Undecaprenyl phosphate <=> UMP + Undecaprenyl-diphospho-N-acetylmuramoyl-L-alanyl-D-glutamyl-meso-2,6-diaminopimeloyl-D-alanyl-D-alanine (R05630, EC 2.7.8.13). Catalysed by phospho-N-acetylmuramoyl-pentapeptide-transferase: CARG_06670.
- Undecaprenyl-diphospho-N-acetylmuramoyl-L-alanyl-D-glutamyl-meso-2,6-diaminopimeloyl-D-alanyl-D-alanine <=> Undecaprenyl-diphospho-N-acetylmuramoyl-(N-acetylglucosamine)-L-alanyl-D-glutamyl-meso-2,6-diaminopimeloyl-D-alanyl-D-alanine. Undecaprenyl-diphospho-N-acetylmuramoyl-L-alanyl-D-glutamyl-meso-2,6-diaminopimeloyl-D-alanyl-D-alanine + UDP-N-acetyl-alpha-D-glucosamine <=> Undecaprenyl-diphospho-N-acetylmuramoyl-(N-acetylglucosamine)-L-alanyl-D-glutamyl-meso-2,6-diaminopimeloyl-D-alanyl-D-alanine + UDP (R05032, EC 2.4.1.227). Catalysed by UDP-N-acetylglucosamine--N-acetylmuramyl-(pentapeptide) pyrophosphoryl-undecaprenol N-acetylglucosamine transferase: CARG_06655.
- Sucrose <=> D-Glucose + D-Fructose. Sucrose + H2O <=> D-Fructose + D-Glucose (R00801, EC 3.2.1.26). Catalysed by beta-fructofuranosidase: CARG_03715.
- UDP-glucose <=> alpha,alpha'-Trehalose 6-phosphate. UDP-glucose + alpha-D-Glucose 6-phosphate <=> UDP + alpha,alpha'-Trehalose 6-phosphate (R02737, EC 2.4.1.15). Catalysed by trehalose 6-phosphate synthase: CARG_08580.
- alpha,alpha'-Trehalose 6-phosphate <=> alpha,alpha-Trehalose. alpha,alpha'-Trehalose 6-phosphate + H2O <=> alpha,alpha-Trehalose + Orthophosphate (R02778, EC 3.1.3.12). Catalysed by trehalose 6-phosphate phosphatase: CARG_08590.
- O-Succinyl-L-homoserine <=> 2-Oxobutanoate. O-Succinyl-L-homoserine + H2O <=> 2-Oxobutanoate + Succinate + Ammonia (R00999, EC 2.5.1.48). Catalysed by cystathionine gamma-synthase: CARG_07655.
- O-Succinyl-L-homoserine <=> L-Homocysteine. O-Succinyl-L-homoserine + Hydrogen sulfide <=> L-Homocysteine + Succinate (R01288, EC 2.5.1.48). Catalysed by cystathionine gamma-synthase: CARG_07655.
- 3-Hydroxyanthranilate <=> Cinnavalininate. 2 3-Hydroxyanthranilate + 4 Oxygen <=> Cinnavalininate + 2 Superoxide + 2 Hydrogen peroxide + 2 H+ (R02670, EC 1.11.1.6). Catalysed by catalase: CARG_00535.
- Nicotinate D-ribonucleotide <=> Nicotinate. Nicotinate D-ribonucleotide + Diphosphate + ADP + Orthophosphate <=> Nicotinate + 5-Phospho-alpha-D-ribose 1-diphosphate + ATP + H2O + H+ (R01724, EC 6.3.4.21). Catalysed by nicotinate phosphoribosyltransferase: CARG_01535.
- Nicotinate <=> Nicotinamide. Nicotinamide + H2O <=> Nicotinate + Ammonia (R01268, EC 3.5.1.19). Catalysed by nicotinamidase/pyrazinamidase: CARG_08560.
- Nicotinate D-ribonucleotide <=> Deamino-NAD+. Deamino-NAD+ + H2O <=> AMP + Nicotinate D-ribonucleotide (R03004, EC 3.6.1.22). Catalysed by NAD+ diphosphatase: CARG_01980.
- Nicotinate D-ribonucleoside <=> Nicotinate. Nicotinate D-ribonucleoside + Orthophosphate <=> Nicotinate + alpha-D-Ribose 1-phosphate + H+ (R02295, EC 2.4.2.1). Catalysed by purine-nucleoside phosphorylase: CARG_07780.
- NAD+ <=> NADP+. ATP + NAD+ <=> ADP + NADP+ (R00104, EC 2.7.1.23). Catalysed by NAD+ kinase: CARG_04470.
- dGDP <=> dGTP. dGTP + Pyruvate <=> dGDP + Phosphoenolpyruvate (R01858, EC 2.7.1.40). Catalysed by pyruvate kinase: CARG_06215.
- dGDP <=> dGMP. ATP + dGMP <=> ADP + dGDP (R02090, EC 2.7.4.8). Catalysed by guanylate kinase: CARG_05200.
- L-Alanine <=> D-Alanine (R00401, EC 5.1.1.1). Catalysed by alanine racemase: CARG_08065.
- Indole <=> L-Tryptophan. L-Serine + Indole <=> L-Tryptophan + H2O (R00674, EC 4.2.1.20). Catalysed by tryptophan synthase alpha chain: CARG_09610; tryptophan synthase beta chain: CARG_09605.
- D-Gluconic acid <=> 6-Phospho-D-gluconate. ATP + D-Gluconic acid <=> ADP + 6-Phospho-D-gluconate (R01737, EC 2.7.1.12). Catalysed by gluconokinase: CARG_08195.
- O-Phospho-L-serine <=> L-Cysteine. O-Phospho-L-serine + Hydrogen sulfide <=> L-Cysteine + Orthophosphate (R07274, EC 2.5.1.47). Catalysed by cysteine synthase: CARG_08310.
- dTTP <=> dTMP. dTTP + H2O <=> dTMP + Diphosphate (R11323, EC 3.6.1.-). Catalysed by nucleoside triphosphate pyrophosphatase: CARG_01685.
- 7,8-Diaminononanoate <=> 8-Amino-7-(carboxyamino)nonanoate. 7,8-Diaminononanoate + CO2 <=> 8-Amino-7-(carboxyamino)nonanoate (R12933, EC 6.3.3.3). Catalysed by dethiobiotin synthetase: CARG_04525.
- Biotin <=> Biotinyl-5'-AMP. ATP + Biotin <=> Diphosphate + Biotinyl-5'-AMP (R01074, EC 6.3.4.15). Catalysed by BirA family transcriptional regulator, biotin operon repressor / biotin---[acetyl-CoA-carboxylase] ligase: CARG_01715.
- Biotinyl-5'-AMP <=> Holo-[carboxylase]. Biotinyl-5'-AMP + Apo-[carboxylase] <=> AMP + Holo-[carboxylase] (R05145, EC 6.3.4.15). Catalysed by BirA family transcriptional regulator, biotin operon repressor / biotin---[acetyl-CoA-carboxylase] ligase: CARG_01715.
- HCO3- <=> CO2. HCO3- + H+ <=> CO2 + H2O (R10092, EC 4.2.1.1). Catalysed by carbonic anhydrase: CARG_08650.
- ADP-glucose <=> alpha-Maltose 1-phosphate. ADP-glucose + D-Glucose 1-phosphate <=> ADP + alpha-Maltose 1-phosphate (R11530, EC 2.4.1.342). Catalysed by alpha-maltose-1-phosphate synthase: CARG_03720.
- alpha-Maltose 1-phosphate <=> Amylose. alpha-Maltose 1-phosphate + Amylose(n) <=> Orthophosphate + Amylose(n+2) (R09994, EC 2.4.99.16). Catalysed by starch synthase (maltosyl-transferring): CARG_06360.
- Starch <=> Dextrin. Starch <=> Dextrin + Maltose (R02112, EC 3.2.1.1). Catalysed by maltose alpha-D-glucosyltransferase / alpha-amylase: CARG_07220.
- Maltodextrin <=> Maltose. Maltodextrin + H2O <=> Maltose (R11262, EC 3.2.1.1). Catalysed by maltose alpha-D-glucosyltransferase / alpha-amylase: CARG_07220.
- Maltose <=> alpha,alpha-Trehalose (R01557, EC 5.4.99.16). Catalysed by maltose alpha-D-glucosyltransferase / alpha-amylase: CARG_07220.
- Maltose <=> D-Glucose. Amylose + n D-Glucose <=> n Maltose (R05196, EC 2.4.1.25). Catalysed by 4-alpha-glucanotransferase: CARG_07205.
- Tetrahydrobiopterin <=> 7,8-Dihydrobiopterin. Tetrahydrobiopterin + NADP+ <=> 7,8-Dihydrobiopterin + NADPH + H+ (R11765, EC 1.5.1.3). Catalysed by dihydrofolate reductase: CARG_02715.
- 2-Hydroxyhepta-2,4-dienedioate <=> 2,4-Dihydroxyhept-2-enedioate. 2-Hydroxyhepta-2,4-dienedioate + H2O <=> 2,4-Dihydroxyhept-2-enedioate (R06897, EC 4.2.1.-). Catalysed by 2-oxo-hept-3-ene-1,7-dioate hydratase: CARG_02945.
- 2-Oxohept-3-enedioate <=> 2,4-Dihydroxyhept-2-enedioate. 2-Oxohept-3-enedioate + H2O <=> 2,4-Dihydroxyhept-2-enedioate (R04132, EC 4.2.1.-). Catalysed by 2-oxo-hept-3-ene-1,7-dioate hydratase: CARG_02945.
- 5-Oxoproline <=> L-Glutamate. ATP + 5-Oxoproline + 2 H2O <=> ADP + Orthophosphate + L-Glutamate (R00251, EC 3.5.2.9). Catalysed by 5-oxoprolinase (ATP-hydrolysing) subunit A: CARG_03475.
- Propanoate <=> Propanoyl-CoA. ATP + Propanoate + CoA <=> AMP + Diphosphate + Propanoyl-CoA (R00925, EC 6.2.1.1). Catalysed by acetyl-CoA synthetase: CARG_08385.
- Propanoate <=> Propanoyl phosphate. ATP + Propanoate <=> ADP + Propanoyl phosphate (R01353, EC 2.7.2.1). Catalysed by acetate kinase: CARG_08875.
- D-Tagatose 6-phosphate <=> D-Tagatose 1,6-bisphosphate. D-Tagatose 6-phosphate + ATP <=> D-Tagatose 1,6-bisphosphate + ADP (R03236, EC 2.7.1.11). Catalysed by ATP-dependent phosphofructokinase / diphosphate-dependent phosphofructokinase: CARG_03975.
- Putrescine <=> 4-Aminobutyraldehyde. Putrescine + Oxygen + H2O <=> 4-Aminobutyraldehyde + Ammonia + Hydrogen peroxide (R01151, EC 1.4.3.10). Catalysed by putrescine oxidase: CARG_01345.
- 3'-Phosphoadenylyl sulfate <=> Adenylyl sulfate. 3'-Phosphoadenylyl sulfate + H2O <=> Adenylyl sulfate + Orthophosphate (R00508, EC 3.1.3.7). Catalysed by 3'(2'), 5'-bisphosphate nucleotidase: CARG_02725.
- UDP-L-arabinose <=> UDP-L-arabinofuranose (R09009, EC 5.4.99.9). Catalysed by UDP-galactopyranose mutase: CARG_09265.
- Raffinose <=> Melibiose. Raffinose + H2O <=> Melibiose + D-Fructose (R02410, EC 3.2.1.26). Catalysed by beta-fructofuranosidase: CARG_03715.
- Stachyose <=> D-Gal alpha 1->6D-Gal alpha 1->6D-Glucose. Stachyose + H2O <=> D-Gal alpha 1->6D-Gal alpha 1->6D-Glucose + D-Fructose (R03635, EC 3.2.1.26). Catalysed by beta-fructofuranosidase: CARG_03715.
- sn-Glycerol 3-phosphate <=> Glycerol. sn-Glycerol 3-phosphate + H2O <=> Glycerol + Orthophosphate (R00841, EC 3.1.3.21). Catalysed by glycerol-1-phosphatase: CARG_04455.
- sn-Glycerol 3-phosphate <=> Glycerone phosphate. sn-Glycerol 3-phosphate + NAD+ <=> Glycerone phosphate + NADH + H+ (R00842, EC 1.1.1.94). Catalysed by glycerol-3-phosphate dehydrogenase (NAD(P)+): CARG_04170.
- sn-Glycerol 3-phosphate <=> Glycerone phosphate. sn-Glycerol 3-phosphate + NADP+ <=> Glycerone phosphate + NADPH + H+ (R00844, EC 1.1.1.94). Catalysed by glycerol-3-phosphate dehydrogenase (NAD(P)+): CARG_04170.
- CDP-diacylglycerol <=> Phosphatidylglycerophosphate. CDP-diacylglycerol + sn-Glycerol 3-phosphate <=> CMP + Phosphatidylglycerophosphate (R01801, EC 2.7.8.5). Catalysed by CDP-diacylglycerol---glycerol-3-phosphate 3-phosphatidyltransferase: CARG_05775.
- Cardiolipin <=> Phosphatidylglycerol. 2 Phosphatidylglycerol <=> Cardiolipin + Glycerol (R07390, EC 2.7.8.-). Catalysed by cardiolipin synthase A/B: CARG_08845.
- D-Glucose 6-phosphate <=> D-Glucose. ATP + D-Glucose <=> ADP + D-Glucose 6-phosphate (R00299, EC 2.7.1.2). Catalysed by glucokinase: CARG_06765.
- D-Glucose 6-phosphate <=> D-Fructose 6-phosphate (R00771, EC 5.3.1.9). Catalysed by glucose-6-phosphate isomerase: pgi.
- Glutathione <=> Cys-Gly. Glutathione + H2O <=> Cys-Gly + L-Glutamate (R00494, EC 3.4.19.13). Catalysed by gamma-glutamyltranspeptidase / glutathione hydrolase: CARG_01210.
- Cys-Gly <=> Glycine + L-Cysteine. Cys-Gly + H2O <=> L-Cysteine + Glycine (R00899, EC 3.4.11.1, 3.4.11.2). Catalysed by leucyl aminopeptidase: CARG_06865; aminopeptidase N: CARG_07620.
- Glutathione <=> (5-L-Glutamyl)-L-amino acid. Glutathione + L-Amino acid <=> Cys-Gly + (5-L-Glutamyl)-L-amino acid (R01262, EC 2.3.2.2). Catalysed by gamma-glutamyltranspeptidase / glutathione hydrolase: CARG_01210.
- R-S-Glutathione <=> R-S-Cysteinylglycine. R-S-Glutathione + H2O <=> R-S-Cysteinylglycine + L-Glutamate (R03916, EC 2.3.2.2). Catalysed by gamma-glutamyltranspeptidase / glutathione hydrolase: CARG_01210.
- R-S-Cysteinylglycine <=> S-Substituted L-cysteine. R-S-Cysteinylglycine + H2O <=> S-Substituted L-cysteine + Glycine (R04951, EC 3.4.11.1, 3.4.11.2). Catalysed by leucyl aminopeptidase: CARG_06865; aminopeptidase N: CARG_07620.
- L-Asparagine <=> L-Aspartate. L-Asparagine + H2O <=> L-Aspartate + Ammonia (R00485, EC 3.5.1.1). Catalysed by L-asparaginase: CARG_06585.
- L-Asparagine <=> L-Aspartate. ATP + L-Aspartate + L-Glutamine + H2O <=> AMP + Diphosphate + L-Asparagine + L-Glutamate (R00578, EC 6.3.5.4). Catalysed by asparagine synthase (glutamine-hydrolysing): CARG_06820.
- ITP <=> IMP. ITP + H2O <=> IMP + Diphosphate (R00720, EC 3.6.1.66). Catalysed by XTP/dITP diphosphohydrolase: CARG_01575.
- ITP <=> IDP. ATP + IDP <=> ADP + ITP (R00722, EC 2.7.4.6). Catalysed by nucleoside-diphosphate kinase: CARG_07540.
- Dolichyl phosphate D-mannose <=> GDP-mannose + Dolichyl phosphate. GDP-mannose + Dolichyl phosphate <=> GDP + Dolichyl phosphate D-mannose (R01009, EC 2.4.1.83). Catalysed by dolichol-phosphate mannosyltransferase: CARG_04680.
- D-Ribose <=> D-Ribose 5-phosphate. ATP + D-Ribose <=> ADP + D-Ribose 5-phosphate (R01051, EC 2.7.1.15). Catalysed by ribokinase: CARG_07305.
- Butanal <=> Butanoyl-CoA. Butanal + CoA + NAD+ <=> Butanoyl-CoA + NADH + H+ (R01172, EC 1.2.1.10). Catalysed by acetaldehyde dehydrogenase: CARG_03200.
- O-Acetyl-L-homoserine <=> L-Homocysteine. O-Acetyl-L-homoserine + Hydrogen sulfide <=> L-Homocysteine + Acetate (R01287, EC 2.5.1.49). Catalysed by O-acetylhomoserine (thiol)-lyase: CARG_07860.
- Cob(I)alamin <=> Cobamide coenzyme. ATP + Cob(I)alamin <=> Triphosphate + Cobamide coenzyme (R01492, EC 2.5.1.17). Catalysed by cob(I)alamin adenosyltransferase: CARG_08295; cob(I)alamin adenosyltransferase: CARG_05905.
- (R)-S-Lactoylglutathione <=> (R)-Lactate. (R)-S-Lactoylglutathione + H2O <=> Glutathione + (R)-Lactate (R01736, EC 3.1.2.6). Catalysed by hydroxyacylglutathione hydrolase: CARG_05355.
- O-Acetyl-L-homoserine <=> L-Homoserine. Acetyl-CoA + L-Homoserine <=> CoA + O-Acetyl-L-homoserine (R01776, EC 2.3.1.31). Catalysed by homoserine O-acetyltransferase/O-succinyltransferase: CARG_07895.
- O-Acetyl-L-homoserine <=> L-Homocysteine. O-Acetyl-L-homoserine + Thiosulfate + Thioredoxin + H+ <=> L-Homocysteine + Sulfite + Thioredoxin disulfide + Acetate (R02026). Catalysed by cystathionine gamma-synthase: CARG_07655; O-acetylhomoserine (thiol)-lyase: CARG_07860.
- Nicotinamide-beta-riboside <=> Nicotinamide. Nicotinamide-beta-riboside + Orthophosphate <=> Nicotinamide + alpha-D-Ribose 1-phosphate (R02294, EC 2.4.2.1). Catalysed by purine-nucleoside phosphorylase: CARG_07780.
- Nicotinamide D-ribonucleotide <=> NAD+. NAD+ + H2O <=> AMP + Nicotinamide D-ribonucleotide (R00103, EC 3.6.1.22). Catalysed by NAD+ diphosphatase: CARG_01980.
- Nicotinamide D-ribonucleotide <=> NAD+. ATP + Nicotinamide D-ribonucleotide <=> Diphosphate + NAD+ (R00137, EC 2.7.7.18). Catalysed by nicotinate-nucleotide adenylyltransferase: CARG_07445.
- Nicotinamide D-ribonucleotide <=> Nicotinate D-ribonucleotide. Nicotinamide D-ribonucleotide + H2O <=> Nicotinate D-ribonucleotide + Ammonia (R02322, EC 3.5.1.42). Catalysed by nicotinamide-nucleotide amidase: CARG_05770.
- Deoxyuridine <=> Uracil. Deoxyuridine + Orthophosphate <=> Uracil + 2-Deoxy-D-ribose 1-phosphate (R02484, EC 2.4.2.1). Catalysed by purine-nucleoside phosphorylase: CARG_07780.
- beta-D-Fructose 6-phosphate <=> alpha-D-Glucose 6-phosphate. alpha-D-Glucose 6-phosphate <=> beta-D-Fructose 6-phosphate (R02740, EC 5.3.1.9). Catalysed by glucose-6-phosphate isomerase: pgi.
- 2-Deoxy-D-ribose 5-phosphate <=> D-Glyceraldehyde 3-phosphate. 2-Deoxy-D-ribose 5-phosphate <=> D-Glyceraldehyde 3-phosphate + Acetaldehyde (R01066, EC 4.1.2.4). Catalysed by deoxyribose-phosphate aldolase: CARG_00835.
- 2-Deoxy-D-ribose 5-phosphate <=> Deoxyribose. 2-Deoxy-D-ribose 5-phosphate + ADP <=> Deoxyribose + ATP (R02750, EC 2.7.1.15). Catalysed by ribokinase: CARG_07305.
- 3-Oxoacyl-[acyl-carrier protein] <=> (3R)-3-Hydroxyacyl-[acyl-carrier protein]. (3R)-3-Hydroxyacyl-[acyl-carrier protein] + NADP+ <=> 3-Oxoacyl-[acyl-carrier protein] + NADPH + H+ (R02767, EC 1.1.1.100). Catalysed by 3-oxoacyl-[acyl-carrier protein] reductase: CARG_01335.
- UDP-N-acetylmuramoyl-L-alanine <=> UDP-N-acetylmuramoyl-L-alanyl-D-glutamate. ATP + UDP-N-acetylmuramoyl-L-alanine + D-Glutamate <=> ADP + Orthophosphate + UDP-N-acetylmuramoyl-L-alanyl-D-glutamate (R02783, EC 6.3.2.9). Catalysed by UDP-N-acetylmuramoylalanine--D-glutamate ligase: CARG_06665.
- UDP-N-acetylmuramoyl-L-alanyl-gamma-D-glutamyl-L-lysine <=> UDPMurNAc(oyl-L-Ala-D-gamma-Glu-L-Lys-D-Ala-D-Ala). ATP + UDP-N-acetylmuramoyl-L-alanyl-gamma-D-glutamyl-L-lysine + D-Alanyl-D-alanine <=> ADP + Orthophosphate + UDPMurNAc(oyl-L-Ala-D-gamma-Glu-L-Lys-D-Ala-D-Ala) (R04573, EC 6.3.2.10). Catalysed by UDP-N-acetylmuramoyl-tripeptide--D-alanyl-D-alanine ligase: CARG_06675.
- UDPMurNAc(oyl-L-Ala-D-gamma-Glu-L-Lys-D-Ala-D-Ala) <=> MurAc(oyl-L-Ala-D-gamma-Glu-L-Lys-D-Ala-D-Ala)-diphospho-undecaprenol. UDPMurNAc(oyl-L-Ala-D-gamma-Glu-L-Lys-D-Ala-D-Ala) + di-trans,poly-cis-Undecaprenyl phosphate <=> UMP + MurAc(oyl-L-Ala-D-gamma-Glu-L-Lys-D-Ala-D-Ala)-diphospho-undecaprenol (R05629, EC 2.7.8.13). Catalysed by phospho-N-acetylmuramoyl-pentapeptide-transferase: CARG_06670.
- MurAc(oyl-L-Ala-D-gamma-Glu-L-Lys-D-Ala-D-Ala)-diphospho-undecaprenol <=> Undecaprenyl-diphospho-N-acetylmuramoyl-(N-acetylglucosamine)-L-alanyl-gamma-D-glutamyl-L-lysyl-D-alanyl-D-alanine. MurAc(oyl-L-Ala-D-gamma-Glu-L-Lys-D-Ala-D-Ala)-diphospho-undecaprenol + UDP-N-acetyl-alpha-D-glucosamine <=> Undecaprenyl-diphospho-N-acetylmuramoyl-(N-acetylglucosamine)-L-alanyl-gamma-D-glutamyl-L-lysyl-D-alanyl-D-alanine + UDP (R05662, EC 2.4.1.227). Catalysed by UDP-N-acetylglucosamine--N-acetylmuramyl-(pentapeptide) pyrophosphoryl-undecaprenol N-acetylglucosamine transferase: CARG_06655.
- Undecaprenyl-diphospho-N-acetylmuramoyl-(N-acetylglucosamine)-L-alanyl-gamma-D-glutamyl-L-lysyl-D-alanyl-D-alanine <=> Undecaprenyl-diphospho-N-acetylmuramoyl-(N-acetylglucosamine)-L-alanyl-D-isoglutaminyl-L-lysyl-D-alanyl-D-alanine. ATP + Undecaprenyl-diphospho-N-acetylmuramoyl-(N-acetylglucosamine)-L-alanyl-gamma-D-glutamyl-L-lysyl-D-alanyl-D-alanine + Ammonia <=> ADP + Orthophosphate + Undecaprenyl-diphospho-N-acetylmuramoyl-(N-acetylglucosamine)-L-alanyl-D-isoglutaminyl-L-lysyl-D-alanyl-D-alanine (R05030, EC 6.3.5.13). Catalysed by lipid II isoglutaminyl synthase (glutamine-hydrolysing): CARG_00470; lipid II isoglutaminyl synthase (glutamine-hydrolysing): CARG_00475.
- XTP <=> Xanthosine 5'-phosphate. XTP + H2O <=> Xanthosine 5'-phosphate + Diphosphate (R02720, EC 3.6.1.66). Catalysed by XTP/dITP diphosphohydrolase: CARG_01575.
- Pantetheine <=> Pantetheine 4'-phosphate. ATP + Pantetheine <=> ADP + Pantetheine 4'-phosphate (R02971, EC 2.7.1.33). Catalysed by type I pantothenate kinase: CARG_03425.
- 3-Mercaptolactate <=> Mercaptopyruvate. 3-Mercaptolactate + NAD+ <=> Mercaptopyruvate + NADH + H+ (R03104, EC 1.1.1.27). Catalysed by L-lactate dehydrogenase: CARG_09325.
- UDP-N-acetylmuramoyl-L-alanine <=> UDP-N-acetylmuramate. ATP + UDP-N-acetylmuramate + L-Alanine <=> ADP + Orthophosphate + UDP-N-acetylmuramoyl-L-alanine (R03193, EC 6.3.2.8). Catalysed by UDP-N-acetylmuramate--alanine ligase: CARG_06650.
- O-Acetyl-L-homoserine <=> L-Cystathionine. O-Acetyl-L-homoserine + L-Cysteine <=> L-Cystathionine + Acetate (R03217, EC 2.5.1.48). Catalysed by cystathionine gamma-synthase: CARG_07655.
- 3-(2,3-Dihydroxyphenyl)propanoate <=> 2-Hydroxy-6-oxonona-2,4-diene-1,9-dioate. 3-(2,3-Dihydroxyphenyl)propanoate + Oxygen <=> 2-Hydroxy-6-oxonona-2,4-diene-1,9-dioate (R04376, EC 1.13.11.16). Catalysed by 2,3-dihydroxyphenylpropionate 1,2-dioxygenase: CARG_03190.
- Carbamate <=> Carbamoyl phosphate. ATP + Carbamate <=> ADP + Carbamoyl phosphate (R01395, EC 6.3.5.5). Catalysed by carbamoyl-phosphate synthase large subunit: CARG_05220; carbamoyl-phosphate synthase small subunit: CARG_05225.
- D-Allose 6-phosphate <=> D-Allulose 6-phosphate (R09030, EC 5.3.1.6). Catalysed by ribose 5-phosphate isomerase B: CARG_07610.
- L-Selenocysteine <=> L-Alanine + Hydrogen selenide. L-Selenocysteine + Reduced acceptor <=> Hydrogen selenide + L-Alanine + Acceptor (R03599, EC 4.4.1.16). Catalysed by cysteine desulfurase / selenocysteine lyase: CARG_05025.
- Glutaminyl-tRNA <=> L-Glutamyl-tRNA(Gln). Glutaminyl-tRNA + L-Glutamate + Orthophosphate + ADP <=> L-Glutamyl-tRNA(Gln) + L-Glutamine + ATP + H2O (R03905, EC 6.3.5.7). Catalysed by aspartyl-tRNA(Asn)/glutamyl-tRNA(Gln) amidotransferase subunit A: CARG_03945; aspartyl-tRNA(Asn)/glutamyl-tRNA(Gln) amidotransferase subunit B: CARG_03980; aspartyl-tRNA(Asn)/glutamyl-tRNA(Gln) amidotransferase subunit C: CARG_03940.
- 3-Hydroxyisovaleryl-CoA <=> 3-Methylcrotonyl-CoA. 3-Hydroxyisovaleryl-CoA <=> 3-Methylcrotonyl-CoA + H2O (R04137, EC 4.2.1.17). Catalysed by enoyl-CoA hydratase: CARG_08380.
- (2S,3S)-3-Hydroxy-2-methylbutanoyl-CoA <=> 2-Methylbut-2-enoyl-CoA. (2S,3S)-3-Hydroxy-2-methylbutanoyl-CoA <=> 2-Methylbut-2-enoyl-CoA + H2O (R04204, EC 4.2.1.17). Catalysed by enoyl-CoA hydratase: CARG_08380.
- Phenylpropanoate <=> cis-3-(Carboxy-ethyl)-3,5-cyclo-hexadiene-1,2-diol. Phenylpropanoate + Oxygen + NADH + H+ <=> cis-3-(Carboxy-ethyl)-3,5-cyclo-hexadiene-1,2-diol + NAD+ (R06782, EC 1.14.12.19). Catalysed by 3-phenylpropionate/trans-cinnamate dioxygenase ferredoxin reductase component: CARG_03220; 3-phenylpropionate/trans-cinnamate dioxygenase subunit alpha: CARG_03210, CARG_03270; 3-phenylpropionate/trans-cinnamate dioxygenase ferredoxin component: CARG_03215.
- cis-3-(Carboxy-ethyl)-3,5-cyclo-hexadiene-1,2-diol <=> 3-(2,3-Dihydroxyphenyl)propanoate. cis-3-(Carboxy-ethyl)-3,5-cyclo-hexadiene-1,2-diol + NAD+ <=> 3-(2,3-Dihydroxyphenyl)propanoate + NADH + H+ (R06784, EC 1.3.1.87). Catalysed by 2,3-dihydroxy-2,3-dihydrophenylpropionate dehydrogenase: CARG_03230.
- L-Selenocysteine <=> L-Selenocystathionine. O-Phosphorylhomoserine + L-Selenocysteine <=> L-Selenocystathionine + Orthophosphate (R04944, EC 2.5.1.48). Catalysed by cystathionine gamma-synthase: CARG_07655.
- L-Selenocystathionine <=> Selenohomocysteine. L-Selenocystathionine + H2O <=> Selenohomocysteine + Ammonia + Pyruvate (R04941, EC 4.4.1.13). Catalysed by cysteine-S-conjugate beta-lyase: CARG_07245.
- Selenohomocysteine <=> L-Selenomethionine. Selenohomocysteine + 5-Methyltetrahydropteroyltri-L-glutamate <=> L-Selenomethionine + Tetrahydropteroyltri-L-glutamate (R09365, EC 2.1.1.13). Catalysed by 5-methyltetrahydrofolate--homocysteine methyltransferase: CARG_04860.
- L-Selenomethionine <=> Selenomethionyl-tRNA(Met). ATP + L-Selenomethionine + tRNA(Met) <=> AMP + Diphosphate + Selenomethionyl-tRNA(Met) (R04773, EC 6.1.1.10). Catalysed by methionyl-tRNA synthetase: CARG_02905.
- L-Selenocysteine <=> L-Selenocystathionine. O-Succinyl-L-homoserine + L-Selenocysteine <=> L-Selenocystathionine + Succinate (R04946, EC 2.5.1.48). Catalysed by cystathionine gamma-synthase: CARG_07655.
- Cobalt-precorrin 3 <=> Cobalt-precorrin 4. Cobalt-precorrin 3 + S-Adenosyl-L-methionine <=> Cobalt-precorrin 4 + S-Adenosyl-L-homocysteine (R05809, EC 2.1.1.131). Catalysed by precorrin-2 C20-methyltransferase / precorrin-3B C17-methyltransferase: CARG_04710.
- Maltose 6'-phosphate <=> Maltose. Maltose 6'-phosphate + H2O <=> Maltose + Orthophosphate (R10486, EC 3.1.3.90). Catalysed by maltose 6'-phosphate phosphatase: CARG_07720.
- (S)-2-Aminobutanoate <=> 2-Oxobutanoate. (S)-2-Aminobutanoate + 2-Oxoglutarate <=> 2-Oxobutanoate + L-Glutamate (R10991, EC 2.6.1.42). Catalysed by branched-chain amino acid aminotransferase: CARG_06860.

## Other genes on the map
- CARG_06425: hypothetical protein [K02108]
- CARG_06415: hypothetical protein [K02109]
- CARG_06420: F0F1 ATP synthase subunit C [K02110]
- CARG_06405: F0F1 ATP synthase subunit alpha [K02111; EC 7.1.2.2, 7.2.2.1]
- CARG_06395: ATP synthase subunit beta [K02112; EC 7.1.2.2, 7.2.2.1]
- CARG_06410: hypothetical protein [K02113]
- CARG_06390: hypothetical protein [K02114]
- CARG_06400: F0F1 ATP synthase subunit gamma [K02115]
- CARG_08180: cytochrome C oxidase subunit I [K02274; EC 7.1.1.9]
- CARG_06815: hypothetical protein [K02275; EC 7.1.1.9]
- CARG_06805: cytochrome B [K02276; EC 7.1.1.9]
- CARG_06685: hypothetical protein [K03587; EC 3.4.16.4]
- CARG_04640: NADH dehydrogenase [K03885; EC 1.6.5.9]
- CARG_06800: cytochrome C [K03889; EC 7.1.1.8]
- CARG_06795: menaquinol-cytochrome C reductase iron-sulfur subunit [K03890; EC 7.1.1.8]
- CARG_06790: menaquinol-cytochrome C reductase cytochrome b subunit [K03891; EC 7.1.1.8]
- CARG_00150: hypothetical protein [K05364]
- CARG_07815: hypothetical protein [K07258; EC 3.4.16.4]
- CARG_08745: hypothetical protein [K07259; EC 3.4.16.4, 3.4.21.-]
- CARG_00305: hypothetical protein [K13686; EC 2.4.2.46]
- CARG_09240: hypothetical protein [K13687; EC 2.4.2.-]
- CARG_01890: hypothetical protein [K22769; EC 1.14.19.-]
- CARG_01885: hypothetical protein [K22770]
- CARG_06810: hypothetical protein [K27109; EC 7.1.1.9]
- CARG_01760: hypothetical protein [K27775]
- CARG_00485: hypothetical protein [K29125; EC 1.1.5.15]

## Modules complete in this genome
- Valine/isoleucine biosynthesis, pyruvate => valine / 2-oxobutanoate => isoleucine (M00019)
- Serine biosynthesis, glycerate-3P => serine (M00020)
- Cysteine biosynthesis, serine => cysteine (M00021)
- Tryptophan biosynthesis, chorismate => tryptophan (M00023)
- C10-C20 isoprenoid biosynthesis, bacteria (M00364)
- C10-C20 isoprenoid biosynthesis, archaea (M00365)
- Histidine biosynthesis, PRPP => histidine (M00026)
- Ornithine biosynthesis, glutamate => ornithine (M00028)
- De novo purine biosynthesis, PRPP + glutamine => IMP (M00048)
- Adenine ribonucleotide biosynthesis, IMP => ADP,ATP (M00049)
- Guanine ribonucleotide biosynthesis, IMP => GDP,GTP (M00050)
- Deoxyribonucleotide biosynthesis, ADP/GDP/CDP/UDP => dATP/dGTP/dCTP/dUTP (M00053)
- beta-Oxidation, acyl-CoA synthesis (M00086)
- Histidine degradation, histidine => N-formiminoglutamate => glutamate (M00045)
- Citrate cycle, first carbon oxidation, oxaloacetate => 2-oxoglutarate (M00010)
- Citrate cycle, second carbon oxidation, 2-oxoglutarate => oxaloacetate (M00011)
- Glycolysis, core module involving three-carbon compounds (M00002)
- Gluconeogenesis, oxaloacetate => fructose-6P (M00003)
- PRPP biosynthesis, ribose-5P => PRPP (M00005)
- Glycolysis (Embden-Meyerhof pathway), glucose => pyruvate (M00001)
- Pentose phosphate pathway, non-oxidative phase, fructose-6P => ribose-5P (M00007)
- Citrate cycle (TCA cycle, Krebs cycle) (M00009)
- Proline biosynthesis, glutamate => proline (M00015)
- Lysine biosynthesis, succinyl-DAP pathway, aspartate => lysine (M00016)
- Methionine biosynthesis, aspartate => homoserine => methionine (M00017)
- Threonine biosynthesis, aspartate => homoserine => threonine (M00018)
- Coenzyme A biosynthesis, pantothenate => CoA (M00120)
- Cobalamin biosynthesis, cobyrinate a,c-diamide => cobalamin (M00122)
- Biotin biosynthesis, pimeloyl-ACP/CoA => biotin (M00123)
- C5 isoprenoid biosynthesis, non-mevalonate pathway (M00096)
- Propanoyl-CoA metabolism, propanoyl-CoA => succinyl-CoA (M00741)
- Cytochrome bc1 complex respiratory unit (M00151)
- Cytochrome c oxidase, prokaryotes (M00155)
- UDP-Glc biosynthesis, Glc => UDP-Glc (M00549)
- Isoleucine biosynthesis, threonine => 2-oxobutanoate => isoleucine (M00570)
- F-type ATPase, prokaryotes and chloroplasts (M00157)
- Phosphate acetyltransferase-acetate kinase pathway, acetyl-CoA => acetate (M00579)
- Leucine biosynthesis, 2-oxoisovalerate => 2-oxoisocaproate (M00432)
- Fatty acid biosynthesis, elongation (M00083)
- Pyruvate oxidation, pyruvate => acetyl-CoA (M00307)
- Arginine biosynthesis, ornithine => arginine (M00844)
- dTDP-L-Rha biosynthesis, Glc-1P => dTDP-L-Rha (M00793)
- Lipoic acid biosynthesis, plants and bacteria, octanoyl-ACP => dihydrolipoyl-E2/H (M00881)
- Pyrimidine deoxyribonucleotide biosynthesis, UDP => dTTP (M00938)
- Heme biosynthesis, bacteria, glutamyl-tRNA => coproporphyrin III => heme (M00926)
- UDP-GlcNAc biosynthesis, prokaryotes, Fru-6P => UDP-GlcNAc (M00909)
- Pyridoxal phosphate biosynthesis, R5P + glyceraldehyde-3P + glutamine => pyridoxal-P (M00916)
- UDP-MurNAc biosynthesis, Fru-6P => UDP-MurNAc (M00995)
- Galactofuranan biosynthesis, decaprenyl phosphate + UDP-GlcNAc (+ dTDP-Rha/UDP-Galf) => GL-5 (M00888)
- Mycolic acid biosynthesis, meromycolic acid + alpha-carboxyacyl-CoA + trehalose => TMM => TDM/mAGP/GMM (M00887)
- UDP-Galf biosynthesis, UDP-Glc => UDP-Galf (M01004)
- GDP-Man biosynthesis, Fru-6P => GDP-Man (M01000)

## Related pathways
- Glycolysis / Gluconeogenesis; Citrate cycle (TCA cycle); Pentose phosphate pathway; Pentose and glucuronate interconversions; Fructose and mannose metabolism; Galactose metabolism; Fatty acid biosynthesis; Fatty acid degradation; Mycolic acid biosynthesis; Ubiquinone and other terpenoid-quinone biosynthesis; Oxidative phosphorylation; Arginine biosynthesis; Purine metabolism; Pyrimidine metabolism; Alanine, aspartate and glutamate metabolism; Glycine, serine and threonine metabolism; Monobactam biosynthesis; Cysteine and methionine metabolism; Valine, leucine and isoleucine degradation; Valine, leucine and isoleucine biosynthesis; Lysine biosynthesis; Lysine degradation; Arginine and proline metabolism; Carbapenem biosynthesis; Histidine metabolism; Tyrosine metabolism; Phenylalanine metabolism; Benzoate degradation; Tryptophan metabolism; Phenylalanine, tyrosine and tryptophan biosynthesis; Novobiocin biosynthesis; beta-Alanine metabolism; Taurine and hypotaurine metabolism; Selenocompound metabolism; Cyanoamino acid metabolism; D-Amino acid metabolism; Glutathione metabolism; Starch and sucrose metabolism; Other types of O-glycan biosynthesis; Mannose type O-glycan biosynthesis; Amino sugar and nucleotide sugar metabolism; Streptomycin biosynthesis; Polyketide sugar unit biosynthesis; Acarbose and validamycin biosynthesis; O-Antigen nucleotide sugar biosynthesis; O-Antigen repeat unit biosynthesis; Exopolysaccharide biosynthesis; Peptidoglycan biosynthesis; Teichoic acid biosynthesis; Glycerolipid metabolism; Inositol phosphate metabolism; Glycerophospholipid metabolism; Arabinogalactan biosynthesis - Mycobacterium; Pyruvate metabolism; Dioxin degradation; Xylene degradation; Aminobenzoate degradation; Glyoxylate and dicarboxylate metabolism; Propanoate metabolism; Butanoate metabolism; C5-Branched dibasic acid metabolism; One carbon pool by folate; Methane metabolism; Carbon fixation by Calvin cycle; Other carbon fixation pathways; Thiamine metabolism; Riboflavin metabolism; Vitamin B6 metabolism; Nicotinate and nicotinamide metabolism; Pantothenate and CoA biosynthesis; Biotin metabolism; Lipoic acid metabolism; Folate biosynthesis; Porphyrin metabolism; Terpenoid backbone biosynthesis; Pinene, camphor and geraniol degradation; Nitrogen metabolism; Sulfur metabolism; Biosynthesis of unsaturated fatty acids; Biosynthesis of siderophore group nonribosomal peptides
